Glutathione metabolism in Firmicutes bacterium HGW-Firmicutes-16
Subsystem of 2013777.0 (lanl/friendlyNets), a genome-scale metabolic model of Firmicutes bacterium HGW-Firmicutes-16. It holds 5 reactions and 4 genes.
The model file names no subsystems; reactions are grouped by the subsystem or pathway that their identifiers have in BiGG, VMH, KEGG or MetaCyc, so a group may be only a fragment of its pathway.

reaction | equation | compartment | EC | gene rule | PMID
L-cysteinylglycine dipeptidase | H2O + Cys-Gly <=> Glycine + L-Cysteine | cytosol | 3.4.11.1, 3.4.11.2, 3.4.11.23 | PKM72590.1 or PKM72531.1 | -
Glutathione:hydrogen-peroxide oxidoreductase | 2 GSH + H2O2 => Oxidized glutathione + 2 H2O | cytosol | 1.11.1.9 | PKM73233.1 | -
glutathione:NADP+ oxidoreductase | NADPH + H+ + Oxidized glutathione => NADP + 2 GSH | cytosol | 1.6.4.2, 1.8.1.7 | - | -
glutathione gamma-glutamylaminopeptidase | H2O + GSH <=> L-Glutamate + Cys-Gly | cytosol | 2.3.2.2, 3.4.19.13 | PKM73599.1 | -
Thiosulfate:thiol sulfurtransferase | H+ + Sulfite + Oxidized glutathione + H2S => 2 GSH + H2S2O3 | cytosol | 2.8.1.3 | - | -